Pathway: Metabolic pathways - Hemiscyllium ocellatum (epaulette shark) (part 1 of 12)
KEGG pathway hoc01100
Organism: Hemiscyllium ocellatum (epaulette shark) (Eukaryotes > Animals > other Vertebrates > Cartilaginous fishes)
The steps and any description are KEGG's general ones. This genome's genes are matched to them by orthology.
Class: Pathway map

## Fatty acid biosynthesis, elongation (module M00083, complete in this genome)
(1) Acetyl-[acyl-carrier protein] + Malonyl-[acyl-carrier protein] <=> Acetoacetyl-[acp]. Acetyl-[acyl-carrier protein] + Malonyl-[acyl-carrier protein] <=> Acetoacetyl-[acp] + CO2 + Acyl-carrier protein (R04355, EC 2.3.1.179, 2.3.1.85). Catalysed by fatty acid synthase, animal type: fasn (132828040); 3-oxoacyl-[acyl-carrier-protein] synthase II: oxsm (132815994).
(2) Acetoacetyl-[acp] <=> (3R)-3-Hydroxybutanoyl-[acyl-carrier protein]. (3R)-3-Hydroxybutanoyl-[acyl-carrier protein] + NADP+ <=> Acetoacetyl-[acp] + NADPH + H+ (R04533, EC 2.3.1.85). Catalysed by fatty acid synthase, animal type: fasn.
(3) (3R)-3-Hydroxybutanoyl-[acyl-carrier protein] <=> But-2-enoyl-[acyl-carrier protein]. (3R)-3-Hydroxybutanoyl-[acyl-carrier protein] <=> But-2-enoyl-[acyl-carrier protein] + H2O (R04428, EC 2.3.1.85, 4.2.1.-). Catalysed by fatty acid synthase, animal type: fasn; 3-hydroxyacyl-thioester dehydratase, animal type: 132822128.
(4) But-2-enoyl-[acyl-carrier protein] <=> Butyryl-[acp]. Butyryl-[acp] + NADP+ <=> But-2-enoyl-[acyl-carrier protein] + NADPH + H+ (R04430, EC 2.3.1.85, 1.3.1.-). Catalysed by fatty acid synthase, animal type: fasn; mitochondrial enoyl-[acyl-carrier protein] reductase / trans-2-enoyl-CoA reductase: 132829885.
(5) Butyryl-[acp] + Malonyl-[acyl-carrier protein] <=> 3-Oxohexanoyl-[acp]. Butyryl-[acp] + Malonyl-[acyl-carrier protein] <=> 3-Oxohexanoyl-[acp] + CO2 + Acyl-carrier protein (R04952, EC 2.3.1.179, 2.3.1.85). Catalysed by fatty acid synthase, animal type: fasn; 3-oxoacyl-[acyl-carrier-protein] synthase II: oxsm.
(6) 3-Oxohexanoyl-[acp] <=> (3R)-3-Hydroxyhexanoyl-[acyl-carrier protein]. (3R)-3-Hydroxyhexanoyl-[acyl-carrier protein] + NADP+ <=> 3-Oxohexanoyl-[acp] + NADPH + H+ (R04953, EC 2.3.1.85). Catalysed by fatty acid synthase, animal type: fasn.
(7) (3R)-3-Hydroxyhexanoyl-[acyl-carrier protein] <=> trans-Hex-2-enoyl-[acp]. (3R)-3-Hydroxyhexanoyl-[acyl-carrier protein] <=> trans-Hex-2-enoyl-[acp] + H2O (R04954, EC 2.3.1.85, 4.2.1.-). Catalysed by fatty acid synthase, animal type: fasn; 3-hydroxyacyl-thioester dehydratase, animal type: 132822128.
(8) trans-Hex-2-enoyl-[acp] <=> Hexanoyl-[acp]. Hexanoyl-[acp] + NADP+ <=> trans-Hex-2-enoyl-[acp] + NADPH + H+ (R04956, EC 2.3.1.85, 1.3.1.-). Catalysed by fatty acid synthase, animal type: fasn; mitochondrial enoyl-[acyl-carrier protein] reductase / trans-2-enoyl-CoA reductase: 132829885.
(9) Hexanoyl-[acp] + Malonyl-[acyl-carrier protein] <=> 3-Oxooctanoyl-[acp]. Hexanoyl-[acp] + Malonyl-[acyl-carrier protein] <=> 3-Oxooctanoyl-[acp] + CO2 + Acyl-carrier protein (R04957, EC 2.3.1.179, 2.3.1.85). Catalysed by fatty acid synthase, animal type: fasn; 3-oxoacyl-[acyl-carrier-protein] synthase II: oxsm.
(10) 3-Oxooctanoyl-[acp] <=> (3R)-3-Hydroxyoctanoyl-[acyl-carrier protein]. (3R)-3-Hydroxyoctanoyl-[acyl-carrier protein] + NADP+ <=> 3-Oxooctanoyl-[acp] + NADPH + H+ (R04536, EC 2.3.1.85). Catalysed by fatty acid synthase, animal type: fasn.
(11) (3R)-3-Hydroxyoctanoyl-[acyl-carrier protein] <=> trans-Oct-2-enoyl-[acp]. (3R)-3-Hydroxyoctanoyl-[acyl-carrier protein] <=> trans-Oct-2-enoyl-[acp] + H2O (R04537, EC 2.3.1.85, 4.2.1.-). Catalysed by fatty acid synthase, animal type: fasn; 3-hydroxyacyl-thioester dehydratase, animal type: 132822128.
(12) trans-Oct-2-enoyl-[acp] <=> Octanoyl-[acp]. Octanoyl-[acp] + NADP+ <=> trans-Oct-2-enoyl-[acp] + NADPH + H+ (R04959, EC 2.3.1.85, 1.3.1.-). Catalysed by fatty acid synthase, animal type: fasn; mitochondrial enoyl-[acyl-carrier protein] reductase / trans-2-enoyl-CoA reductase: 132829885.
(13) Octanoyl-[acp] + Malonyl-[acyl-carrier protein] <=> 3-Oxodecanoyl-[acp]. Octanoyl-[acp] + Malonyl-[acyl-carrier protein] <=> 3-Oxodecanoyl-[acp] + CO2 + Acyl-carrier protein (R04960, EC 2.3.1.179, 2.3.1.85). Catalysed by fatty acid synthase, animal type: fasn; 3-oxoacyl-[acyl-carrier-protein] synthase II: oxsm.
(14) 3-Oxodecanoyl-[acp] <=> (3R)-3-Hydroxydecanoyl-[acyl-carrier protein]. (3R)-3-Hydroxydecanoyl-[acyl-carrier protein] + NADP+ <=> 3-Oxodecanoyl-[acp] + NADPH (R04534, EC 2.3.1.85). Catalysed by fatty acid synthase, animal type: fasn.
(15) (3R)-3-Hydroxydecanoyl-[acyl-carrier protein] <=> trans-Dec-2-enoyl-[acp]. (3R)-3-Hydroxydecanoyl-[acyl-carrier protein] <=> trans-Dec-2-enoyl-[acp] + H2O (R04535, EC 2.3.1.85, 4.2.1.-). Catalysed by fatty acid synthase, animal type: fasn; 3-hydroxyacyl-thioester dehydratase, animal type: 132822128.
(16) trans-Dec-2-enoyl-[acp] <=> Decanoyl-[acp]. Decanoyl-[acp] + NADP+ <=> trans-Dec-2-enoyl-[acp] + NADPH + H+ (R04962, EC 2.3.1.85, 1.3.1.-). Catalysed by fatty acid synthase, animal type: fasn; mitochondrial enoyl-[acyl-carrier protein] reductase / trans-2-enoyl-CoA reductase: 132829885.
(17) Decanoyl-[acp] + Malonyl-[acyl-carrier protein] <=> 3-Oxododecanoyl-[acp]. Decanoyl-[acp] + Malonyl-[acyl-carrier protein] <=> 3-Oxododecanoyl-[acp] + CO2 + Acyl-carrier protein (R04963, EC 2.3.1.179, 2.3.1.85). Catalysed by fatty acid synthase, animal type: fasn; 3-oxoacyl-[acyl-carrier-protein] synthase II: oxsm.
(18) 3-Oxododecanoyl-[acp] <=> (3R)-3-Hydroxydodecanoyl-[acyl-carrier protein]. (3R)-3-Hydroxydodecanoyl-[acyl-carrier protein] + NADP+ <=> 3-Oxododecanoyl-[acp] + NADPH + H+ (R04964, EC 2.3.1.85). Catalysed by fatty acid synthase, animal type: fasn.
(19) (3R)-3-Hydroxydodecanoyl-[acyl-carrier protein] <=> trans-Dodec-2-enoyl-[acp]. (3R)-3-Hydroxydodecanoyl-[acyl-carrier protein] <=> trans-Dodec-2-enoyl-[acp] + H2O (R04965, EC 2.3.1.85, 4.2.1.-). Catalysed by fatty acid synthase, animal type: fasn; 3-hydroxyacyl-thioester dehydratase, animal type: 132822128.
(20) trans-Dodec-2-enoyl-[acp] <=> Dodecanoyl-[acyl-carrier protein]. Dodecanoyl-[acyl-carrier protein] + NADP+ <=> trans-Dodec-2-enoyl-[acp] + NADPH + H+ (R04725, EC 2.3.1.85, 1.3.1.-). Catalysed by fatty acid synthase, animal type: fasn; mitochondrial enoyl-[acyl-carrier protein] reductase / trans-2-enoyl-CoA reductase: 132829885.
(21) Dodecanoyl-[acyl-carrier protein] + Malonyl-[acyl-carrier protein] <=> 3-Oxotetradecanoyl-[acp]. Dodecanoyl-[acyl-carrier protein] + Malonyl-[acyl-carrier protein] <=> 3-Oxotetradecanoyl-[acp] + CO2 + Acyl-carrier protein (R04726, EC 2.3.1.179, 2.3.1.85). Catalysed by fatty acid synthase, animal type: fasn; 3-oxoacyl-[acyl-carrier-protein] synthase II: oxsm.
(22) 3-Oxotetradecanoyl-[acp] <=> (3R)-3-Hydroxytetradecanoyl-[acyl-carrier protein]. (3R)-3-Hydroxytetradecanoyl-[acyl-carrier protein] + NADP+ <=> 3-Oxotetradecanoyl-[acp] + NADPH + H+ (R04566, EC 2.3.1.85). Catalysed by fatty acid synthase, animal type: fasn.
(23) (3R)-3-Hydroxytetradecanoyl-[acyl-carrier protein] <=> trans-Tetradec-2-enoyl-[acp]. (3R)-3-Hydroxytetradecanoyl-[acyl-carrier protein] <=> trans-Tetradec-2-enoyl-[acp] + H2O (R04568, EC 2.3.1.85, 4.2.1.-). Catalysed by fatty acid synthase, animal type: fasn; 3-hydroxyacyl-thioester dehydratase, animal type: 132822128.
(24) trans-Tetradec-2-enoyl-[acp] <=> Tetradecanoyl-[acp]. Tetradecanoyl-[acp] + NADP+ <=> trans-Tetradec-2-enoyl-[acp] + NADPH + H+ (R04967, EC 2.3.1.85, 1.3.1.-). Catalysed by fatty acid synthase, animal type: fasn; mitochondrial enoyl-[acyl-carrier protein] reductase / trans-2-enoyl-CoA reductase: 132829885.
(25) Tetradecanoyl-[acp] + Malonyl-[acyl-carrier protein] <=> 3-Oxohexadecanoyl-[acp]. Tetradecanoyl-[acp] + Malonyl-[acyl-carrier protein] <=> 3-Oxohexadecanoyl-[acp] + CO2 + Acyl-carrier protein (R04968, EC 2.3.1.179, 2.3.1.85). Catalysed by fatty acid synthase, animal type: fasn; 3-oxoacyl-[acyl-carrier-protein] synthase II: oxsm.
(26) 3-Oxohexadecanoyl-[acp] <=> (3R)-3-Hydroxypalmitoyl-[acyl-carrier protein]. (3R)-3-Hydroxypalmitoyl-[acyl-carrier protein] + NADP+ <=> 3-Oxohexadecanoyl-[acp] + NADPH + H+ (R04543, EC 2.3.1.85). Catalysed by fatty acid synthase, animal type: fasn.
(27) (3R)-3-Hydroxypalmitoyl-[acyl-carrier protein] <=> trans-Hexadec-2-enoyl-[acp]. (3R)-3-Hydroxypalmitoyl-[acyl-carrier protein] <=> trans-Hexadec-2-enoyl-[acp] + H2O (R04544, EC 2.3.1.85, 4.2.1.-). Catalysed by fatty acid synthase, animal type: fasn; 3-hydroxyacyl-thioester dehydratase, animal type: 132822128.
(28) trans-Hexadec-2-enoyl-[acp] <=> Hexadecanoyl-[acp]. Hexadecanoyl-[acp] + NADP+ <=> trans-Hexadec-2-enoyl-[acp] + NADPH + H+ (R04970, EC 2.3.1.85, 1.3.1.-). Catalysed by fatty acid synthase, animal type: fasn; mitochondrial enoyl-[acyl-carrier protein] reductase / trans-2-enoyl-CoA reductase: 132829885.

## beta-Oxidation (module M00087, complete in this genome)
(1) Palmitoyl-CoA <=> trans-Hexadec-2-enoyl-CoA. Palmitoyl-CoA + FAD <=> trans-Hexadec-2-enoyl-CoA + FADH2 (R01279, EC 1.3.3.6, 1.3.8.7, 1.3.8.9). Catalysed by acyl-CoA oxidase: acox3 (132816907), acox1 (132827689); acyl-CoA dehydrogenase: acadm (132818874); very long chain acyl-CoA dehydrogenase: 132821718, 132835154.
(2) trans-Hexadec-2-enoyl-CoA <=> (S)-3-Hydroxyhexadecanoyl-CoA. (S)-3-Hydroxyhexadecanoyl-CoA <=> trans-Hexadec-2-enoyl-CoA + H2O (R04738, EC 4.2.1.17). Catalysed by enoyl-CoA hydratase: echs1 (132834933); enoyl-CoA hydratase / long-chain 3-hydroxyacyl-CoA dehydrogenase: 132835039.
(3) (S)-3-Hydroxyhexadecanoyl-CoA <=> 3-Oxopalmitoyl-CoA. (S)-3-Hydroxyhexadecanoyl-CoA + NAD+ <=> 3-Oxopalmitoyl-CoA + NADH + H+ (R04737, EC 1.1.1.211, 1.1.1.35). Catalysed by 3-hydroxyacyl-CoA dehydrogenase: hadh (132833228); enoyl-CoA hydratase / long-chain 3-hydroxyacyl-CoA dehydrogenase: 132835039.
(4) 3-Oxopalmitoyl-CoA <=> Tetradecanoyl-CoA + Acetyl-CoA. Tetradecanoyl-CoA + Acetyl-CoA <=> CoA + 3-Oxopalmitoyl-CoA (R03991, EC 2.3.1.16). Catalysed by acetyl-CoA acyltransferase 2: acaa2 (132832136); acetyl-CoA acyltransferase: hadhb (132835048); acetyl-CoA acyltransferase 1: acaa1 (132815867).
(5) Tetradecanoyl-CoA <=> trans-Tetradec-2-enoyl-CoA. Tetradecanoyl-CoA + FAD <=> trans-Tetradec-2-enoyl-CoA + FADH2 (R03990, EC 1.3.3.6, 1.3.8.7, 1.3.8.9). Catalysed by acyl-CoA oxidase: acox3, acox1; acyl-CoA dehydrogenase: acadm; very long chain acyl-CoA dehydrogenase: 132821718, 132835154.
(6) trans-Tetradec-2-enoyl-CoA <=> (S)-3-Hydroxytetradecanoyl-CoA. (S)-3-Hydroxytetradecanoyl-CoA <=> trans-Tetradec-2-enoyl-CoA + H2O (R04740, EC 4.2.1.17). Catalysed by enoyl-CoA hydratase: echs1; enoyl-CoA hydratase / long-chain 3-hydroxyacyl-CoA dehydrogenase: 132835039.
(7) (S)-3-Hydroxytetradecanoyl-CoA <=> 3-Oxotetradecanoyl-CoA. (S)-3-Hydroxytetradecanoyl-CoA + NAD+ <=> 3-Oxotetradecanoyl-CoA + NADH (R04739, EC 1.1.1.211, 1.1.1.35). Catalysed by 3-hydroxyacyl-CoA dehydrogenase: hadh; enoyl-CoA hydratase / long-chain 3-hydroxyacyl-CoA dehydrogenase: 132835039.
(8) 3-Oxotetradecanoyl-CoA <=> Lauroyl-CoA + Acetyl-CoA. Lauroyl-CoA + Acetyl-CoA <=> CoA + 3-Oxotetradecanoyl-CoA (R03858, EC 2.3.1.16). Catalysed by acetyl-CoA acyltransferase 2: acaa2; acetyl-CoA acyltransferase: hadhb; acetyl-CoA acyltransferase 1: acaa1.
(9) Lauroyl-CoA <=> 2-trans-Dodecenoyl-CoA. Lauroyl-CoA + FAD <=> 2-trans-Dodecenoyl-CoA + FADH2 (R03857, EC 1.3.3.6, 1.3.8.7). Catalysed by acyl-CoA oxidase: acox3, acox1; acyl-CoA dehydrogenase: acadm.
(10) 2-trans-Dodecenoyl-CoA <=> (S)-3-Hydroxydodecanoyl-CoA. (S)-3-Hydroxydodecanoyl-CoA <=> 2-trans-Dodecenoyl-CoA + H2O (R04170, EC 4.2.1.17). Catalysed by enoyl-CoA hydratase: echs1; enoyl-CoA hydratase / long-chain 3-hydroxyacyl-CoA dehydrogenase: 132835039.
(11) (S)-3-Hydroxydodecanoyl-CoA <=> 3-Oxododecanoyl-CoA. (S)-3-Hydroxydodecanoyl-CoA + NAD+ <=> 3-Oxododecanoyl-CoA + NADH + H+ (R04741, EC 1.1.1.211, 1.1.1.35). Catalysed by 3-hydroxyacyl-CoA dehydrogenase: hadh; enoyl-CoA hydratase / long-chain 3-hydroxyacyl-CoA dehydrogenase: 132835039.
(12) 3-Oxododecanoyl-CoA <=> Decanoyl-CoA + Acetyl-CoA. Decanoyl-CoA + Acetyl-CoA <=> CoA + 3-Oxododecanoyl-CoA (R04742, EC 2.3.1.16). Catalysed by acetyl-CoA acyltransferase 2: acaa2; acetyl-CoA acyltransferase: hadhb; acetyl-CoA acyltransferase 1: acaa1.
(13) Decanoyl-CoA <=> trans-Dec-2-enoyl-CoA. Decanoyl-CoA + FAD <=> trans-Dec-2-enoyl-CoA + FADH2 (R04754, EC 1.3.3.6, 1.3.8.7). Catalysed by acyl-CoA oxidase: acox3, acox1; acyl-CoA dehydrogenase: acadm.
(14) trans-Dec-2-enoyl-CoA <=> (S)-Hydroxydecanoyl-CoA. (S)-Hydroxydecanoyl-CoA <=> trans-Dec-2-enoyl-CoA + H2O (R04744, EC 4.2.1.17). Catalysed by enoyl-CoA hydratase: echs1; enoyl-CoA hydratase / long-chain 3-hydroxyacyl-CoA dehydrogenase: 132835039.
(15) (S)-Hydroxydecanoyl-CoA <=> 3-Oxodecanoyl-CoA. (S)-Hydroxydecanoyl-CoA + NAD+ <=> 3-Oxodecanoyl-CoA + NADH + H+ (R04743, EC 1.1.1.211, 1.1.1.35). Catalysed by 3-hydroxyacyl-CoA dehydrogenase: hadh; enoyl-CoA hydratase / long-chain 3-hydroxyacyl-CoA dehydrogenase: 132835039.
(16) 3-Oxodecanoyl-CoA <=> Octanoyl-CoA + Acetyl-CoA. Octanoyl-CoA + Acetyl-CoA <=> CoA + 3-Oxodecanoyl-CoA (R03778, EC 2.3.1.16). Catalysed by acetyl-CoA acyltransferase 2: acaa2; acetyl-CoA acyltransferase: hadhb; acetyl-CoA acyltransferase 1: acaa1.
(17) Octanoyl-CoA <=> trans-Oct-2-enoyl-CoA. Octanoyl-CoA + FAD <=> trans-Oct-2-enoyl-CoA + FADH2 (R03777, EC 1.3.3.6, 1.3.8.7). Catalysed by acyl-CoA oxidase: acox3, acox1; acyl-CoA dehydrogenase: acadm.
(18) trans-Oct-2-enoyl-CoA <=> (S)-3-Hydroxyoctanoyl-CoA. (S)-3-Hydroxyoctanoyl-CoA <=> trans-Oct-2-enoyl-CoA + H2O (R04746, EC 4.2.1.17). Catalysed by enoyl-CoA hydratase: echs1; enoyl-CoA hydratase / long-chain 3-hydroxyacyl-CoA dehydrogenase: 132835039.
(19) (S)-3-Hydroxyoctanoyl-CoA <=> 3-Oxooctanoyl-CoA. (S)-3-Hydroxyoctanoyl-CoA + NAD+ <=> 3-Oxooctanoyl-CoA + NADH + H+ (R04745, EC 1.1.1.211, 1.1.1.35). Catalysed by 3-hydroxyacyl-CoA dehydrogenase: hadh; enoyl-CoA hydratase / long-chain 3-hydroxyacyl-CoA dehydrogenase: 132835039.
(20) 3-Oxooctanoyl-CoA <=> Hexanoyl-CoA + Acetyl-CoA. Hexanoyl-CoA + Acetyl-CoA <=> CoA + 3-Oxooctanoyl-CoA (R04747, EC 2.3.1.16). Catalysed by acetyl-CoA acyltransferase 2: acaa2; acetyl-CoA acyltransferase: hadhb; acetyl-CoA acyltransferase 1: acaa1.
(21) Hexanoyl-CoA <=> trans-Hex-2-enoyl-CoA. Hexanoyl-CoA + FAD <=> trans-Hex-2-enoyl-CoA + FADH2 (R04751, EC 1.3.3.6, 1.3.8.1, 1.3.8.5, 1.3.8.7). Catalysed by acyl-CoA oxidase: acox3, acox1; butyryl-CoA dehydrogenase: acads (132827173); acyl-CoA dehydrogenase: acadm; short-chain 2-methylacyl-CoA dehydrogenase: acadsb (132826272).
(22) trans-Hex-2-enoyl-CoA <=> (S)-Hydroxyhexanoyl-CoA. (S)-Hydroxyhexanoyl-CoA <=> trans-Hex-2-enoyl-CoA + H2O (R04749, EC 4.2.1.17). Catalysed by enoyl-CoA hydratase: echs1; enoyl-CoA hydratase / long-chain 3-hydroxyacyl-CoA dehydrogenase: 132835039.
(23) (S)-Hydroxyhexanoyl-CoA <=> 3-Oxohexanoyl-CoA. (S)-Hydroxyhexanoyl-CoA + NAD+ <=> 3-Oxohexanoyl-CoA + NADH + H+ (R04748, EC 1.1.1.211, 1.1.1.35). Catalysed by 3-hydroxyacyl-CoA dehydrogenase: hadh; enoyl-CoA hydratase / long-chain 3-hydroxyacyl-CoA dehydrogenase: 132835039.
(24) 3-Oxohexanoyl-CoA <=> Butanoyl-CoA + Acetyl-CoA. Acetyl-CoA + Butanoyl-CoA <=> CoA + 3-Oxohexanoyl-CoA (R01177, EC 2.3.1.16, 2.3.1.9). Catalysed by acetyl-CoA C-acetyltransferase: acat1 (132816453), acat2 (132819463); acetyl-CoA acyltransferase 2: acaa2; acetyl-CoA acyltransferase: hadhb; acetyl-CoA acyltransferase 1: acaa1.
(25) Butanoyl-CoA <=> Crotonoyl-CoA. Butanoyl-CoA + FAD <=> FADH2 + Crotonoyl-CoA (R01175, EC 1.3.3.6, 1.3.8.1, 1.3.8.7). Catalysed by acyl-CoA oxidase: acox3, acox1; butyryl-CoA dehydrogenase: acads; acyl-CoA dehydrogenase: acadm; short-chain 2-methylacyl-CoA dehydrogenase: acadsb.
(26) Crotonoyl-CoA <=> (S)-3-Hydroxybutanoyl-CoA. (S)-3-Hydroxybutanoyl-CoA <=> Crotonoyl-CoA + H2O (R03026, EC 4.2.1.17). Catalysed by enoyl-CoA hydratase: echs1; enoyl-CoA hydratase / long-chain 3-hydroxyacyl-CoA dehydrogenase: 132835039.
(27) (S)-3-Hydroxybutanoyl-CoA <=> Acetoacetyl-CoA. (S)-3-Hydroxybutanoyl-CoA + NAD+ <=> Acetoacetyl-CoA + NADH + H+ (R01975, EC 1.1.1.35). Catalysed by 3-hydroxyacyl-CoA dehydrogenase: hadh.
(28) Acetoacetyl-CoA <=> Acetyl-CoA. 2 Acetyl-CoA <=> CoA + Acetoacetyl-CoA (R00238, EC 2.3.1.16, 2.3.1.9). Catalysed by acetyl-CoA C-acetyltransferase: acat1, acat2; acetyl-CoA acyltransferase 2: acaa2; acetyl-CoA acyltransferase: hadhb; acetyl-CoA acyltransferase 1: acaa1.

## Fatty acid elongation in mitochondria (module M00085, complete in this genome)
(1) Acyl-CoA + Acetyl-CoA => 3-Oxoacyl-CoA. Acyl-CoA + Acetyl-CoA <=> CoA + 3-Oxoacyl-CoA (R00391, EC 2.3.1.16). Catalysed by acetyl-CoA acyltransferase 2: acaa2; acetyl-CoA acyltransferase: hadhb.
(2) 3-Oxoacyl-CoA => (3S)-3-Hydroxyacyl-CoA. (3S)-3-Hydroxyacyl-CoA + NAD+ <=> 3-Oxoacyl-CoA + NADH + H+ (R01778, EC 1.1.1.211, 1.1.1.35). Catalysed by 3-hydroxyacyl-CoA dehydrogenase: hadh; enoyl-CoA hydratase / long-chain 3-hydroxyacyl-CoA dehydrogenase: 132835039.
(3) (3S)-3-Hydroxyacyl-CoA => trans-2,3-Dehydroacyl-CoA. (3S)-3-Hydroxyacyl-CoA <=> trans-2,3-Dehydroacyl-CoA + H2O (R02685, EC 4.2.1.17). Catalysed by enoyl-CoA hydratase: echs1; enoyl-CoA hydratase / long-chain 3-hydroxyacyl-CoA dehydrogenase: 132835039.
(4) trans-2,3-Dehydroacyl-CoA => Acyl-CoA. Acyl-CoA + NADP+ <=> trans-2,3-Dehydroacyl-CoA + NADPH + H+ (R07162, EC 1.3.1.38). Catalysed by mitochondrial enoyl-[acyl-carrier protein] reductase / trans-2-enoyl-CoA reductase: 132829885.
(5) From the substrate of step 1: Butanoyl-CoA + Acetyl-CoA <=> 3-Oxohexanoyl-CoA. Reaction R01177 (acat1, acat2, acaa2, hadhb, acaa1), as in step 24 of module M00087.
(6) 3-Oxohexanoyl-CoA <=> (S)-Hydroxyhexanoyl-CoA. Reaction R04748 (hadh, 132835039), as in step 23 of module M00087.
(7) (S)-Hydroxyhexanoyl-CoA <=> trans-Hex-2-enoyl-CoA. Reaction R04749 (echs1, 132835039), as in step 22 of module M00087.
(8) trans-Hex-2-enoyl-CoA <=> Hexanoyl-CoA. trans-Hex-2-enoyl-CoA + NADPH + H+ <=> Hexanoyl-CoA + NADP+ (R06985, EC 1.3.1.38). Catalysed by mitochondrial enoyl-[acyl-carrier protein] reductase / trans-2-enoyl-CoA reductase: 132829885.
(9) Hexanoyl-CoA + Acetyl-CoA <=> 3-Oxooctanoyl-CoA. Reaction R04747 (acaa2, hadhb, acaa1), as in step 20 of module M00087.
(10) 3-Oxooctanoyl-CoA <=> (S)-3-Hydroxyoctanoyl-CoA. Reaction R04745 (hadh, 132835039), as in step 19 of module M00087.
(11) (S)-3-Hydroxyoctanoyl-CoA <=> trans-Oct-2-enoyl-CoA. Reaction R04746 (echs1, 132835039), as in step 18 of module M00087.
(12) trans-Oct-2-enoyl-CoA <=> Octanoyl-CoA. Octanoyl-CoA + NADP+ <=> trans-Oct-2-enoyl-CoA + NADPH + H+ (R03776, EC 1.3.1.38). Catalysed by mitochondrial enoyl-[acyl-carrier protein] reductase / trans-2-enoyl-CoA reductase: 132829885.
(13) Octanoyl-CoA + Acetyl-CoA <=> 3-Oxodecanoyl-CoA. Reaction R03778 (acaa2, hadhb, acaa1), as in step 16 of module M00087.
(14) 3-Oxodecanoyl-CoA <=> (S)-Hydroxydecanoyl-CoA. Reaction R04743 (hadh, 132835039), as in step 15 of module M00087.
(15) (S)-Hydroxydecanoyl-CoA <=> trans-Dec-2-enoyl-CoA. Reaction R04744 (echs1, 132835039), as in step 14 of module M00087.
(16) trans-Dec-2-enoyl-CoA <=> Decanoyl-CoA. Decanoyl-CoA + NADP+ <=> trans-Dec-2-enoyl-CoA + NADPH + H+ (R04753, EC 1.3.1.38). Catalysed by mitochondrial enoyl-[acyl-carrier protein] reductase / trans-2-enoyl-CoA reductase: 132829885.
(17) Decanoyl-CoA + Acetyl-CoA <=> 3-Oxododecanoyl-CoA. Reaction R04742 (acaa2, hadhb, acaa1), as in step 12 of module M00087.
(18) 3-Oxododecanoyl-CoA <=> (S)-3-Hydroxydodecanoyl-CoA. Reaction R04741 (hadh, 132835039), as in step 11 of module M00087.
(19) (S)-3-Hydroxydodecanoyl-CoA <=> 2-trans-Dodecenoyl-CoA. Reaction R04170 (echs1, 132835039), as in step 10 of module M00087.
(20) 2-trans-Dodecenoyl-CoA <=> Lauroyl-CoA. Lauroyl-CoA + NADP+ <=> 2-trans-Dodecenoyl-CoA + NADPH + H+ (R03856, EC 1.3.1.38). Catalysed by mitochondrial enoyl-[acyl-carrier protein] reductase / trans-2-enoyl-CoA reductase: 132829885.
(21) Lauroyl-CoA + Acetyl-CoA <=> 3-Oxotetradecanoyl-CoA. Reaction R03858 (acaa2, hadhb, acaa1), as in step 8 of module M00087.
(22) 3-Oxotetradecanoyl-CoA <=> (S)-3-Hydroxytetradecanoyl-CoA. Reaction R04739 (hadh, 132835039), as in step 7 of module M00087.
(23) (S)-3-Hydroxytetradecanoyl-CoA <=> trans-Tetradec-2-enoyl-CoA. Reaction R04740 (echs1, 132835039), as in step 6 of module M00087.
(24) trans-Tetradec-2-enoyl-CoA <=> Tetradecanoyl-CoA. Tetradecanoyl-CoA + NADP+ <=> trans-Tetradec-2-enoyl-CoA + NADPH + H+ (R03989, EC 1.3.1.38). Catalysed by mitochondrial enoyl-[acyl-carrier protein] reductase / trans-2-enoyl-CoA reductase: 132829885.
(25) Tetradecanoyl-CoA + Acetyl-CoA <=> 3-Oxopalmitoyl-CoA. Reaction R03991 (acaa2, hadhb, acaa1), as in step 4 of module M00087.
(26) 3-Oxopalmitoyl-CoA <=> (S)-3-Hydroxyhexadecanoyl-CoA. Reaction R04737 (hadh, 132835039), as in step 3 of module M00087.
(27) (S)-3-Hydroxyhexadecanoyl-CoA <=> trans-Hexadec-2-enoyl-CoA. Reaction R04738 (echs1, 132835039), as in step 2 of module M00087.
(28) trans-Hexadec-2-enoyl-CoA <=> Palmitoyl-CoA. Palmitoyl-CoA + NADP+ <=> trans-Hexadec-2-enoyl-CoA + NADPH + H+ (R01278, EC 1.3.1.38). Catalysed by mitochondrial enoyl-[acyl-carrier protein] reductase / trans-2-enoyl-CoA reductase: 132829885.

## N-glycan precursor biosynthesis (module M00055, complete in this genome)
(1) Dolichyl phosphate <=> N-Acetyl-D-glucosaminyldiphosphodolichol. UDP-N-acetyl-alpha-D-glucosamine + Dolichyl phosphate <=> UMP + N-Acetyl-D-glucosaminyldiphosphodolichol (R05969, EC 2.7.8.15). Catalysed by UDP-N-acetylglucosamine--dolichyl-phosphate N-acetylglucosaminephosphotransferase: dpagt1 (132829616).
(2) N-Acetyl-D-glucosaminyldiphosphodolichol <=> N,N'-Chitobiosyldiphosphodolichol. UDP-N-acetyl-D-glucosamine + N-Acetyl-D-glucosaminyldiphosphodolichol <=> UDP + N,N'-Chitobiosyldiphosphodolichol (R05970, EC 2.4.1.141). Catalysed by beta-1,4-N-acetylglucosaminyltransferase: zgc:92907 (132820144), alg13 (132820302); beta-1,4-N-acetylglucosaminyltransferase: alg14 (132818828).
(3) N,N'-Chitobiosyldiphosphodolichol <=> (GlcNAc)2 (Man)1 (PP-Dol)1. GDP-D-mannose + N,N'-Chitobiosyldiphosphodolichol <=> GDP + G00003 (R05972, EC 2.4.1.142). Catalysed by beta-1,4-mannosyltransferase: alg1 (132825523).
(4) (GlcNAc)2 (Man)1 (PP-Dol)1 <=> (GlcNAc)2 (Man)2 (PP-Dol)1. GDP-D-mannose + G00003 <=> GDP + G00004 (R05973, EC 2.4.1.132). Catalysed by alpha-1,3/alpha-1,6-mannosyltransferase: alg2 (132815723).
(5) (GlcNAc)2 (Man)2 (PP-Dol)1 <=> (GlcNAc)2 (Man)3 (PP-Dol)1. GDP-D-mannose + G00004 <=> GDP + G00005 (R06238, EC 2.4.1.257). Catalysed by alpha-1,3/alpha-1,6-mannosyltransferase: alg2.
(6) (GlcNAc)2 (Man)3 (PP-Dol)1 <=> (GlcNAc)2 (Man)4 (PP-Dol)1. G00005 + GDP-D-mannose <=> G10526 + GDP (R06127, EC 2.4.1.131). Catalysed by alpha-1,2-mannosyltransferase: alg11 (132816833).
(7) (GlcNAc)2 (Man)4 (PP-Dol)1 <=> (GlcNAc)2 (Man)5 (PP-Dol)1. G10526 + GDP-D-mannose <=> G00006 + GDP (R06128, EC 2.4.1.131). Catalysed by alpha-1,2-mannosyltransferase: alg11.
(8) (GlcNAc)2 (Man)5 (PP-Dol)1 <=> (GlcNAc)2 (Man)6 (PP-Dol)1. Dolichyl phosphate D-mannose + G00006 <=> Dolichyl phosphate + G10595 (R06258, EC 2.4.1.258). Catalysed by alpha-1,3-mannosyltransferase: alg3 (132821833).
(9) (GlcNAc)2 (Man)6 (PP-Dol)1 <=> (GlcNAc)2 (Man)7 (PP-Dol)1. Dolichyl phosphate D-mannose + G10595 <=> Dolichyl phosphate + G10596 (R06259, EC 2.4.1.259). Catalysed by alpha-1,2-mannosyltransferase: alg9 (132829574).
(10) (GlcNAc)2 (Man)7 (PP-Dol)1 <=> (GlcNAc)2 (Man)8 (PP-Dol)1. Dolichyl phosphate D-mannose + G10596 <=> Dolichyl phosphate + G10597 (R06260, EC 2.4.1.260). Catalysed by alpha-1,6-mannosyltransferase: alg12 (132826899).
(11) (GlcNAc)2 (Man)8 (PP-Dol)1 <=> (GlcNAc)2 (Man)9 (PP-Dol)1. Dolichyl phosphate D-mannose + G10597 <=> Dolichyl phosphate + G00007 (R06261, EC 2.4.1.261). Catalysed by alpha-1,2-mannosyltransferase: alg9.
(12) From the substrate of step 1: Dolichyl phosphate <=> Dolichyl beta-D-glucosyl phosphate. UDP-glucose + Dolichyl phosphate <=> UDP + Dolichyl beta-D-glucosyl phosphate (R01005, EC 2.4.1.117). Catalysed by dolichyl-phosphate beta-glucosyltransferase: alg5 (132816494).
(13) Dolichyl beta-D-glucosyl phosphate + (GlcNAc)2 (Man)9 (PP-Dol)1 <=> (Glc)1 (GlcNAc)2 (Man)9 (PP-Dol)1. Dolichyl D-glucosyl phosphate + G00007 <=> Dolichyl phosphate + G10598 (R06262, EC 2.4.1.267). Catalysed by alpha-1,3-glucosyltransferase: alg6 (132819053).
(14) (Glc)1 (GlcNAc)2 (Man)9 (PP-Dol)1 <=> (Glc)2 (GlcNAc)2 (Man)9 (PP-Dol)1. Dolichyl D-glucosyl phosphate + G10598 <=> Dolichyl phosphate + G10599 (R06263, EC 2.4.1.265). Catalysed by alpha-1,3-glucosyltransferase: alg8 (132816522).
(15) (Glc)2 (GlcNAc)2 (Man)9 (PP-Dol)1 <=> (Glc)3 (GlcNAc)2 (Man)9 (PP-Dol)1. Dolichyl D-glucosyl phosphate + G10599 <=> Dolichyl phosphate + G00008 (R06264, EC 2.4.1.256). Catalysed by alpha-1,2-glucosyltransferase: alg10 (132826908).

## Pentose phosphate pathway (Pentose phosphate cycle) (module M00004, complete in this genome)
(1) beta-D-Glucose 6-phosphate <=> D-Glucono-1,5-lactone 6-phosphate. beta-D-Glucose 6-phosphate + NADP+ <=> D-Glucono-1,5-lactone 6-phosphate + NADPH + H+ (R02736, EC 1.1.1.363, 1.1.1.49). Catalysed by glucose-6-phosphate 1-dehydrogenase: g6pd (132809081); hexose-6-phosphate dehydrogenase: h6pd (132833593). Alternatively: beta-D-Glucose 6-phosphate + NAD+ <=> D-Glucono-1,5-lactone 6-phosphate + NADH + H+ (R10907, EC 1.1.1.363). Catalysed by glucose-6-phosphate 1-dehydrogenase: g6pd.
(2) D-Glucono-1,5-lactone 6-phosphate <=> 6-Phospho-D-gluconate. D-Glucono-1,5-lactone 6-phosphate + H2O <=> 6-Phospho-D-gluconate (R02035, EC 3.1.1.31). Catalysed by 6-phosphogluconolactonase: pgls (132835819); hexose-6-phosphate dehydrogenase: h6pd.
(3) 6-Phospho-D-gluconate <=> D-Ribulose 5-phosphate. 6-Phospho-D-gluconate + NADP+ <=> D-Ribulose 5-phosphate + CO2 + NADPH + H+ (R01528, EC 1.1.1.44). Catalysed by 6-phosphogluconate dehydrogenase: pgd (132833810). Alternatively: 6-Phospho-D-gluconate + NAD+ <=> D-Ribulose 5-phosphate + CO2 + NADH + H+ (R10221, EC 1.1.1.343). Catalysed by 6-phosphogluconate dehydrogenase: pgd.
(4) D-Ribulose 5-phosphate <=> D-Xylulose 5-phosphate (R01529, EC 5.1.3.1). Catalysed by ribulose-phosphate 3-epimerase: rpe (132817602).
(5) From the product of step 3: D-Ribulose 5-phosphate <=> D-Ribose 5-phosphate. D-Ribose 5-phosphate <=> D-Ribulose 5-phosphate (R01056, EC 5.3.1.6). Catalysed by ribose 5-phosphate isomerase A: rpia (132817817).
(6) D-Ribose 5-phosphate + D-Xylulose 5-phosphate <=> Sedoheptulose 7-phosphate + D-Glyceraldehyde 3-phosphate. Sedoheptulose 7-phosphate + D-Glyceraldehyde 3-phosphate <=> D-Ribose 5-phosphate + D-Xylulose 5-phosphate (R01641, EC 2.2.1.1). Catalysed by transketolase: 132813127, 132822334.
(7) Sedoheptulose 7-phosphate + D-Glyceraldehyde 3-phosphate <=> D-Erythrose 4-phosphate + D-Fructose 6-phosphate (R08575, EC 2.2.1.2). Catalysed by transaldolase: taldo1 (132824411).
(8) D-Erythrose 4-phosphate + D-Xylulose 5-phosphate <=> D-Fructose 6-phosphate + D-Glyceraldehyde 3-phosphate. D-Fructose 6-phosphate + D-Glyceraldehyde 3-phosphate <=> D-Erythrose 4-phosphate + D-Xylulose 5-phosphate (R01067, EC 2.2.1.1). Catalysed by transketolase: 132813127, 132822334.
(9) D-Fructose 6-phosphate <=> alpha-D-Glucose 6-phosphate. alpha-D-Glucose 6-phosphate <=> D-Fructose 6-phosphate (R13199, EC 5.3.1.9). Catalysed by glucose-6-phosphate isomerase: gpib (132823856).
(10) alpha-D-Glucose 6-phosphate <=> beta-D-Glucose 6-phosphate (R02739, EC 5.3.1.9). Catalysed by glucose-6-phosphate isomerase: gpib.

## O-glycan biosynthesis, mannose type (core M3) (module M00872, complete in this genome)
(1) Dolichyl phosphate D-mannose + [Protein]-L-serine <=> (Man)1 (Ser/Thr)1. Dolichyl phosphate D-mannose + [Protein]-L-serine <=> Dolichyl phosphate + G13027 (R07620, EC 2.4.1.109). Catalysed by dolichyl-phosphate-mannose-protein mannosyltransferase: pomt2 (132818027), pomt1 (132825720).
(2) (Man)1 (Ser/Thr)1 <=> (GlcNAc)1 (Man)1 (Ser/Thr)1. UDP-N-acetyl-D-glucosamine + G13027 <=> UDP + G13087 (R11407, EC 2.4.1.312). Catalysed by protein O-mannose beta-1,4-N-acetylglucosaminyltransferase: pomgnt2 (132812698).
(3) (GlcNAc)1 (Man)1 (Ser/Thr)1 <=> O-mannose core M3. G13087 + UDP-N-acetyl-D-galactosamine <=> O-mannose core M3 + UDP (R12292, EC 2.4.1.313). Catalysed by beta-1,3-N-acetylgalactosaminyltransferase 2: b3galnt2 (132833954).
(4) O-mannose core M3 <=> Phospho-core M3. O-mannose core M3 + ATP <=> Phospho-core M3 + ADP (R12293, EC 2.7.1.183). Catalysed by glycoprotein-mannosyl O6-kinase: pomk (132833395).
(5) New starting compound: CTP + D-Ribitol 5-phosphate <=> CDP-ribitol. CTP + D-Ribitol 5-phosphate <=> Diphosphate + CDP-ribitol (R02921, EC 2.7.7.40). Catalysed by D-ribitol-5-phosphate cytidylyltransferase: crppa (132816022).
(6) CDP-ribitol + Phospho-core M3 <=> (GalNAc)1 (GlcNAc)1 (Man)1 (Rib-ol)1 (P)2 (Ser/Thr)1. Phospho-core M3 + CDP-ribitol <=> G13093 + CMP (R12294, EC 2.7.8.-). Catalysed by fukutin: fktn (132828934).
(7) (GalNAc)1 (GlcNAc)1 (Man)1 (Rib-ol)1 (P)2 (Ser/Thr)1 <=> (GalNAc)1 (GlcNAc)1 (Man)1 (Rib-ol)2 (P)3 (Ser/Thr)1. G13093 + CDP-ribitol <=> G13094 + CMP (R12295, EC 2.7.8.-). Catalysed by fukutin-related protein: fkrp (132836771).
(8) (GalNAc)1 (GlcNAc)1 (Man)1 (Rib-ol)2 (P)3 (Ser/Thr)1 <=> (GalNAc)1 (GlcNAc)1 (Man)1 (Rib-ol)2 (Xyl)1 (P)3 (Ser/Thr)1. UDP-D-xylose + G13094 <=> UDP + G13095 (R12244, EC 2.4.2.61). Catalysed by alpha-dystroglycan beta1,4-xylosyltransferase: rxylt1 (132824625).
(9) (GalNAc)1 (GlcNAc)1 (Man)1 (Rib-ol)2 (Xyl)1 (P)3 (Ser/Thr)1 <=> (GalNAc)1 (GlcA)1 (GlcNAc)1 (Man)1 (Rib-ol)2 (Xyl)1 (P)3 (Ser/Thr)1. G13095 + UDP-D-glucuronate <=> G13096 + UDP (R12296, EC 2.4.1.-). Catalysed by beta-1,4-glucuronyltransferase 1: b4gat1 (132836085).
(10) (GalNAc)1 (GlcA)1 (GlcNAc)1 (Man)1 (Rib-ol)2 (Xyl)1 (P)3 (Ser/Thr)1 <=> (GalNAc)1 (GlcA)1 (GlcNAc)1 (Man)1 (Rib-ol)2 (Xyl)2 (P)3 (Ser/Thr)1. G13096 + UDP-D-xylose <=> G13097 + UDP (R12297, EC 2.4.2.-). Catalysed by glycosyltransferase-like protein LARGE: large1 (132825017).
(11) (GalNAc)1 (GlcA)1 (GlcNAc)1 (Man)1 (Rib-ol)2 (Xyl)2 (P)3 (Ser/Thr)1 <=> (GalNAc)1 (GlcA)2 (GlcNAc)1 (Man)1 (Rib-ol)2 (Xyl)2 (P)3 (Ser/Thr)1. G13097 + UDP-D-glucuronate <=> G13098 + UDP (R12298, EC 2.4.1.-). Catalysed by glycosyltransferase-like protein LARGE: large1.

## De novo purine biosynthesis, PRPP + glutamine => IMP (module M00048, complete in this genome)
(1) 5-Phospho-alpha-D-ribose 1-diphosphate + L-Glutamine <=> 5-Phosphoribosylamine. 5-Phosphoribosylamine + Diphosphate + L-Glutamate <=> L-Glutamine + 5-Phospho-alpha-D-ribose 1-diphosphate + H2O (R01072, EC 2.4.2.14). Catalysed by amidophosphoribosyltransferase: ppat (132819234).
(2) 5-Phosphoribosylamine <=> 5'-Phosphoribosylglycinamide. ATP + 5-Phosphoribosylamine + Glycine <=> ADP + Orthophosphate + 5'-Phosphoribosylglycinamide (R04144, EC 6.3.4.13). Catalysed by phosphoribosylamine--glycine ligase / phosphoribosylglycinamide formyltransferase / phosphoribosylformylglycinamidine cyclo-ligase: gart (132821148).
(3) 5'-Phosphoribosylglycinamide <=> 5'-Phosphoribosyl-N-formylglycinamide. 10-Formyltetrahydrofolate + 5'-Phosphoribosylglycinamide <=> Tetrahydrofolate + 5'-Phosphoribosyl-N-formylglycinamide (R04325, EC 2.1.2.2). Catalysed by phosphoribosylamine--glycine ligase / phosphoribosylglycinamide formyltransferase / phosphoribosylformylglycinamidine cyclo-ligase: gart.
(4) 5'-Phosphoribosyl-N-formylglycinamide <=> 2-(Formamido)-N1-(5'-phosphoribosyl)acetamidine. ATP + 5'-Phosphoribosyl-N-formylglycinamide + L-Glutamine + H2O <=> ADP + Orthophosphate + 2-(Formamido)-N1-(5'-phosphoribosyl)acetamidine + L-Glutamate (R04463, EC 6.3.5.3). Catalysed by phosphoribosylformylglycinamidine synthase: 132824328.
(5) 2-(Formamido)-N1-(5'-phosphoribosyl)acetamidine <=> Aminoimidazole ribotide. ATP + 2-(Formamido)-N1-(5'-phosphoribosyl)acetamidine <=> ADP + Orthophosphate + Aminoimidazole ribotide (R04208, EC 6.3.3.1). Catalysed by phosphoribosylamine--glycine ligase / phosphoribosylglycinamide formyltransferase / phosphoribosylformylglycinamidine cyclo-ligase: gart.
(6) Aminoimidazole ribotide <=> 5-Carboxyamino-1-(5-phospho-D-ribosyl)imidazole. Reaction R07404. No gene is listed for this step.
(7) 5-Carboxyamino-1-(5-phospho-D-ribosyl)imidazole <=> 1-(5-Phospho-D-ribosyl)-5-amino-4-imidazolecarboxylate. Reaction R07405. No gene is listed for this step.
